Folate biosynthesis in an organism or community that the file does not name
Subsystem of Oleispira_sp_MAG_04_testmultiplegenomes (TheMEMOLab/SalmonMicrobialGenomeAtlas_SMGA), a genome-scale metabolic model of an organism or community that the file does not name. It holds 14 reactions and 18 genes.
The model file names no subsystems; reactions are grouped by the subsystem or pathway that their identifiers have in BiGG, VMH, KEGG or MetaCyc, so a group may be only a fragment of its pathway.

- H2O + GTP => Formamidopyrimidine nucleoside triphosphate in the cytosol. GTP 8 9 hydrolase (EC 3.5.4.16), encoded by Oleispira_sp._MAG_04__testmultiplegenomes.RAST.CDS.1785.
- H2O + Formamidopyrimidine nucleoside triphosphate <=> H+ + Formate + 2,5-Diaminopyrimidine nucleoside triphosphate in the cytosol. formamidopyrimidine nucleoside triphosphate amidohydrolase (EC 3.5.4.16), encoded by Oleispira_sp._MAG_04__testmultiplegenomes.RAST.CDS.1785.
- 2,5-Diaminopyrimidine nucleoside triphosphate <=> 2,5-Diamino-6-(5-triphosphoryl-3,4-trihydroxy-2-oxopentyl)- amino-4-oxopyrimidine in the cytosol. 2 5 Diaminopyrimidine nucleoside triphosphate mutase (EC 3.5.4.16), encoded by Oleispira_sp._MAG_04__testmultiplegenomes.RAST.CDS.1785.
- 2,5-Diamino-6-(5-triphosphoryl-3,4-trihydroxy-2-oxopentyl)- amino-4-oxopyrimidine => H2O + 2-Amino-4-hydroxy-6-(erythro-1,2,3-trihydroxypropyl)dihydropteridine triphosphate in the cytosol. 2 Amino 4 hydroxy 6 erythro 1 2 3 trihydroxypropyl dihydropteridine triphosphate hydrolase (EC 3.5.4.16), encoded by Oleispira_sp._MAG_04__testmultiplegenomes.RAST.CDS.741 or Oleispira_sp._MAG_04__testmultiplegenomes.RAST.CDS.1785.
- 3 H2O + 2-Amino-4-hydroxy-6-(erythro-1,2,3-trihydroxypropyl)dihydropteridine triphosphate => 3 H+ + 3 Phosphate + Dihydroneopterin in the cytosol. 2 Amino 4 hydroxy 6 erythro 1 2 3 trihydroxypropyl dihydropteridine triphosphate phosphohydrolase alkaline optimum (EC 3.1.3.1), encoded by (Oleispira_sp._MAG_04__testmultiplegenomes.RAST.CDS.2412 or Oleispira_sp._MAG_04__testmultiplegenomes.RAST.CDS.2274 or Oleispira_sp._MAG_04__testmultiplegenomes.RAST.CDS.2275 or Oleispira_sp._MAG_04__testmultiplegenomes.RAST.CDS.2933 or Oleispira_sp._MAG_04__testmultiplegenomes.RAST.CDS.3167) or Oleispira_sp._MAG_04__testmultiplegenomes.RAST.CDS.770.
- Dihydroneopterin <=> 6-hydroxymethyl dihydropterin + Glycolaldehyde in the cytosol. 2 amino 4 hydroxy 6 D erythro 1 2 3 trihydroxypropyl 7 8 dihydropteridine glycolaldehyde lyase (EC 4.1.2.25), encoded by Oleispira_sp._MAG_04__testmultiplegenomes.RAST.CDS.2893.
- 4-Aminobenzoate + 6-hydroxymethyl dihydropterin <=> H2O + Dihydropteroate in the cytosol. 2 amino 4 hydroxy 6 hydroxymethyl 7 8 dihydropteridine 4 aminobenzoate 2 amino 4 hydroxydihydropteridine 6 methenyltransferase (EC 2.5.1.15), encoded by Oleispira_sp._MAG_04__testmultiplegenomes.RAST.CDS.3864 or (Oleispira_sp._MAG_04__testmultiplegenomes.RAST.CDS.2097 or Oleispira_sp._MAG_04__testmultiplegenomes.RAST.CDS.2892).
- ATP + L-Glutamate + Dihydropteroate => H+ + ADP + Phosphate + 7,8-Dihydrofolate in the cytosol. 7 8 dihydropteroate L glutamate ligase ADP forming (EC 6.3.2.12, 6.3.2.17), encoded by Oleispira_sp._MAG_04__testmultiplegenomes.RAST.CDS.3281 and Oleispira_sp._MAG_04__testmultiplegenomes.RAST.CDS.3281.
- ATP + 6-hydroxymethyl dihydropterin => H+ + AMP + 6-hydroxymethyl-dihydropterin pyrophosphate in the cytosol. ATP 2 amino 4 hydroxy 6 hydroxymethyl 7 8 dihydropteridine 6 pyrophosphotransferase (EC 2.7.6.3), encoded by Oleispira_sp._MAG_04__testmultiplegenomes.RAST.CDS.2892 or Oleispira_sp._MAG_04__testmultiplegenomes.RAST.CDS.2097.
- 4-Aminobenzoate + 6-hydroxymethyl-dihydropterin pyrophosphate => H+ + Diphosphate + Dihydropteroate in the cytosol. 2 amino 4 hydroxy 6 hydroxymethyl 7 8 dihydropteridine diphosphate 4 aminobenzoate 2 amino 4 hydroxydihydropteridine 6 methenyltransferase (EC 2.5.1.15), encoded by Oleispira_sp._MAG_04__testmultiplegenomes.RAST.CDS.3864 or (Oleispira_sp._MAG_04__testmultiplegenomes.RAST.CDS.2892 or Oleispira_sp._MAG_04__testmultiplegenomes.RAST.CDS.2097).
- L-Glutamine + Chorismate <=> L-Glutamate + 4-amino-4-deoxychorismate in the cytosol. chorismate L glutamine aminotransferase (EC 2.6.1.85), encoded by Oleispira_sp._MAG_04__testmultiplegenomes.RAST.CDS.233 or Oleispira_sp._MAG_04__testmultiplegenomes.RAST.CDS.3256.
- 4-amino-4-deoxychorismate => H+ + Pyruvate + 4-Aminobenzoate in the cytosol. 4 amino 4 deoxychorismate pyruvate lyase (EC 4.1.3.38), encoded by Oleispira_sp._MAG_04__testmultiplegenomes.RAST.CDS.2628 or Oleispira_sp._MAG_04__testmultiplegenomes.RAST.CDS.1269.
- H+ + NADH + 6,7-Dihydrobiopterin <=> NAD+ + Tetrahydrobiopterin in the cytosol. 5 6 7 8 tetrahydrobiopterin NAD plus oxidoreductase (EC 1.5.1.34, 1.6.99.7), encoded by Oleispira_sp._MAG_04__testmultiplegenomes.RAST.CDS.2069.
- H+ + NADPH + 6,7-Dihydrobiopterin <=> NADP+ + Tetrahydrobiopterin in the cytosol. 5 6 7 8 tetrahydrobiopterin NADP plus oxidoreductase (EC 1.5.1.34), encoded by Oleispira_sp._MAG_04__testmultiplegenomes.RAST.CDS.2069.

Genes: Oleispira_sp._MAG_04__testmultiplegenomes.RAST.CDS.1785, Oleispira_sp._MAG_04__testmultiplegenomes.RAST.CDS.233, Oleispira_sp._MAG_04__testmultiplegenomes.RAST.CDS.3256, Oleispira_sp._MAG_04__testmultiplegenomes.RAST.CDS.2069, Oleispira_sp._MAG_04__testmultiplegenomes.RAST.CDS.3281, Oleispira_sp._MAG_04__testmultiplegenomes.RAST.CDS.3864, Oleispira_sp._MAG_04__testmultiplegenomes.RAST.CDS.2097, Oleispira_sp._MAG_04__testmultiplegenomes.RAST.CDS.2892, Oleispira_sp._MAG_04__testmultiplegenomes.RAST.CDS.2893, Oleispira_sp._MAG_04__testmultiplegenomes.RAST.CDS.2412, Oleispira_sp._MAG_04__testmultiplegenomes.RAST.CDS.2274, Oleispira_sp._MAG_04__testmultiplegenomes.RAST.CDS.2275, Oleispira_sp._MAG_04__testmultiplegenomes.RAST.CDS.2933, Oleispira_sp._MAG_04__testmultiplegenomes.RAST.CDS.3167, Oleispira_sp._MAG_04__testmultiplegenomes.RAST.CDS.770, Oleispira_sp._MAG_04__testmultiplegenomes.RAST.CDS.741, Oleispira_sp._MAG_04__testmultiplegenomes.RAST.CDS.2628, Oleispira_sp._MAG_04__testmultiplegenomes.RAST.CDS.1269